buteonis_protein (tomstoten/bionetwork_project): Selenocompound metabolism
Organism: an organism or community that the file does not name
5 reactions and 10 genes.
The model file names no subsystems; reactions are grouped by the subsystem or pathway that their identifiers have in BiGG, VMH, KEGG or MetaCyc, so a group may be only a fragment of its pathway.
The model names genes by KEGG entries, such as mgly:NCTC10194_00726. These are probably homologs, not this organism's own genes.

reaction | equation | compartment | EC | gene rule | PMID
rxn32752_c: Hydrogen selenide:NADP+ oxidoreductase | 3 NADPH + Selenite + 4 H+ <=> 3 NADP + Selenide + 3 H2O | cytosol | 1.8.1.-, 1.8.1.9 | mgly:NCTC10194_00726 or psim:KR76_26690 or msal:DSM43276_02439 | -
rxn34306_c: CHLREDRAFT_179884 aminotransferase-like protein [SP:A8JGE3_CHLRE] | Selenocysteine + AH2 <=> L-Alanine + Selenide + A | cytosol | 4.4.1.16 | cuj:CUL131002_1183c or mgly:NCTC10194_00222 | -
rxn16213_c: methaneselenol:NADP+ oxidoreductase | Methylselenic acid + 2 NADPH + 3 H+ <=> Methaneselenol + 2 H2O + 2 NADP | cytosol | 1.8.1.9 | mgly:NCTC10194_00726 or psim:KR76_26690 or msal:DSM43276_02439 | -
rxn23129_c: ATP:selenate adenylyltransferase | Selenate + ATP <=> PPi + Adenylylselenate | cytosol | 2.7.7.4 | cdq:BOQ54_18705 or rpe:RPE_1761 or nio:NITINOP_1277 or css:Cst_c01830 | -
rxn06781_c: Selenomethionine:tRNAMet ligase (AMP-forming) | ATP + 2 H+ + Selenomethionine + tRNA(Met) <=> Selenomethionyl-tRNA(Met) + PPi + AMP | cytosol | 6.1.1.10 | mgly:NCTC10194_00167 | -

Genes: mgly:NCTC10194_00726, psim:KR76_26690, msal:DSM43276_02439, cdq:BOQ54_18705, rpe:RPE_1761, nio:NITINOP_1277, css:Cst_c01830, cuj:CUL131002_1183c, mgly:NCTC10194_00222, mgly:NCTC10194_00167